# Biotin metabolism - Mycobacterium tuberculosis EAI5
KEGG pathway mtx00780
Organism: Mycobacterium tuberculosis EAI5 (Prokaryotes > Bacteria > Actinomycetota > Mycobacterium)
Genes are placed on KEGG's reference pathway by orthology. The organism may not use every step.
Class: Metabolism > Metabolism of cofactors and vitamins

## Biotin biosynthesis, pimeloyl-ACP/CoA => biotin (module M00123, complete in this genome)
1. Pimeloyl-[acyl-carrier protein] => 8-Amino-7-oxononanoate. Pimeloyl-[acyl-carrier protein] + L-Alanine <=> 8-Amino-7-oxononanoate + Acyl-carrier protein + CO2 (R10124, EC 2.3.1.47). Catalysed by 8-amino-7-oxononanoate synthase: M943_08190, M943_00195.
2. New starting compound: Pimeloyl-CoA => 8-Amino-7-oxononanoate. Pimeloyl-CoA + L-Alanine <=> 8-Amino-7-oxononanoate + CoA + CO2 (R03210, EC 2.3.1.47). Catalysed by 8-amino-7-oxononanoate synthase: M943_08190, M943_00195.
3. 8-Amino-7-oxononanoate => 7,8-Diaminononanoate. S-Adenosyl-L-methionine + 8-Amino-7-oxononanoate <=> S-Adenosyl-4-methylthio-2-oxobutanoate + 7,8-Diaminononanoate (R03231, EC 2.6.1.62). Catalysed by adenosylmethionine---8-amino-7-oxononanoate aminotransferase: M943_08185.
4. 7,8-Diaminononanoate => Dethiobiotin. ATP + 7,8-Diaminononanoate + CO2 <=> ADP + Orthophosphate + Dethiobiotin (R03182, EC 6.3.3.3). Catalysed by dethiobiotin synthetase: M943_08195.
5. Dethiobiotin => Biotin. Dethiobiotin + Sulfur donor + 2 S-Adenosyl-L-methionine + 2 e- + 2 H+ <=> Biotin + 2 L-Methionine + 2 5'-Deoxyadenosine (R01078, EC 2.8.1.6). Catalysed by biotin synthase: M943_08285.

## Further reactions
3-Ketoglutaryl-[acp] methyl ester => 3-Hydroxyglutaryl-[acp] methyl ester. 3-Ketoglutaryl-[acp] methyl ester + NADPH + H+ <=> 3-Hydroxyglutaryl-[acp] methyl ester + NADP+ (R10116, EC 1.1.1.100). Catalysed by 3-oxoacyl-[acyl-carrier protein] reductase: M943_18295, fabG (M943_01290), M943_07080.
3-Ketopimeloyl-[acp] methyl ester => 3-Hydroxypimeloyl-[acp] methyl ester. 3-Ketopimeloyl-[acp] methyl ester + NADPH + H+ <=> 3-Hydroxypimeloyl-[acp] methyl ester + NADP+ (R10120, EC 1.1.1.100). Catalysed by 3-oxoacyl-[acyl-carrier protein] reductase: M943_18295, fabG, M943_07080.
8-Amino-7-(carboxyamino)nonanoate => Dethiobiotin. 8-Amino-7-(carboxyamino)nonanoate + ATP <=> Dethiobiotin + ADP + Orthophosphate (R12934, EC 6.3.3.3). Catalysed by dethiobiotin synthetase: M943_08195.
Biotin => Biotinyl-5'-AMP. ATP + Biotin <=> Diphosphate + Biotinyl-5'-AMP (R01074, EC 6.3.4.15). Catalysed by BirA family transcriptional regulator, biotin operon repressor / biotin---[acetyl-CoA-carboxylase] ligase: M943_16945.
Biotinyl-5'-AMP => Holo-[carboxylase]. Biotinyl-5'-AMP + Apo-[carboxylase] <=> AMP + Holo-[carboxylase] (R05145, EC 6.3.4.15). Catalysed by BirA family transcriptional regulator, biotin operon repressor / biotin---[acetyl-CoA-carboxylase] ligase: M943_16945.
Biotin sulfoxide => Biotin. Biotin sulfoxide + NADPH + H+ <=> Biotin + NADP+ + H2O (R10127, EC 1.-.-.-). Catalysed by biotin/methionine sulfoxide reductase: M943_07555.

## Modules complete in this genome
Biotin biosynthesis, pimeloyl-ACP/CoA => biotin (M00123)
